Cardiolipin Biosynthesis CL(14:0/14:1(9Z)/16:1(9Z)/20:1(11Z)) (SMP0007725, PW008583)

Organism: Saccharomyces cerevisiae
Category: Metabolic

Summary
The biosynthesis of cardiolipin (CL) begins in the endoplasmic reticulum. Glycerone phosphate interacts with an NADPH resulting in the release of NADP and glycerol 3-phosphate. Glycerol 3-phosphate reacts with glycerol-3-phosphate O-acyltransferase resulting in the release of 1-acyl-sn-glycerol 3-phosphate (lysophosphatidic acid or LysoPA). The resulting compound reacts with an acyl-CoA via lysophosphatidate acyltransferase, resulting in the release of a phosphatidic acid (PA or 1,2-diacyl-sn-glycerol 3-phosphate). Phosphatidic acid is transported to the mitochondrial outer membrane. Once in, it gets transported into the mitochondrial inner membrane. The phosphatidic acid reacts with cytidine triphosphate through a phosphatidate cytidyltransferase resulting in the release of a CDP-diacylglycerol (CDP-DG). The resulting compound reacts with a glycerol 3-phosphate through a CDP-diacylglycerol-glycerol-3-phosphate 3-phosphatidyltransferase resulting in the release of cytidine monophosphate and phosphatidylglycerophosphate (PGP). PGP reacts with phosphatidylglycerophosphatase GEP4 resulting in the release of phosphatidylglycerol (PG). PG reacts with a CDP-DG through a cardiolipin synthase resulting in the release of CL and cytidine monophosphate. Cardiolipin remodelling begins with the removal of an acyl chain to form 1-monolysocardiolipin (1-MLCL) via the lipase Cld1p. This is followed by the enzyme Taz1p transferring an acyl chain from a phospholipid (e.g. phosphatidylcholine) to reform cardiolipin.

Reactions and transport
1. Hydrogen Ion + Glycerone phosphate + NADPH => NADP + Glycerol 3-phosphate
2. (2E)-Hexadecenoyl-CoA + Glycerol 3-phosphate => Coenzyme A + 1-palmitoylglycerol 3-phosphate; catalyst: Glycerol-3-phosphate O-acyltransferase (GPT2, SCT1)
3. Palmityl-CoA + 1-palmitoylglycerol 3-phosphate => Coenzyme A + PA(14:0/14:1(9Z)); catalyst: oleoyl-CoA: lysophosphatidate acyltransferase (LOA1, ALE1, TGL4, SLC1, TGL5)
4. Transport: PA(14:0/14:1(9Z)) [Mitochondrial Outer Membrane] => PA(14:0/14:1(9Z)) [Inner Membrane]; transporter: Ups1/Mdm35p heterodimer (UPS1, MDM35)
5. Transport: PA(14:0/14:1(9Z)) [Endoplasmic Reticulum] => PA(14:0/14:1(9Z)) [Mitochondrial Outer Membrane]; transporter: ERMES COMPLEX (MMM1, MDM12, MDM10, MDM34)
6. PA(14:0/14:1(9Z)) + Cytidine triphosphate + Hydrogen Ion => CDP-DG(14:0/14:1(9Z)) + Pyrophosphate; catalyst: Phosphatidate cytidylyltransferase (CDS1, TAM41); EC 2.7.7.41
7. CDP-DG(14:0/14:1(9Z)) + Glycerol 3-phosphate => Cytidine monophosphate + PGP(16:0/16:0) + Hydrogen Ion; catalyst: CDP-diacylglycerol--glycerol-3-phosphate 3-phosphatidyltransferase (PGS1); EC 2.7.8.5
8. Water + PGP(16:0/16:0) => PG(16:0/16:0) + Phosphate; catalyst: Phosphatidylglycerophosphatase GEP4, mitochondrial (GEP4); EC 3.1.3.27
9. PG(16:0/16:0) + CDP-DG(16:1(9Z)/20:1(11Z)) => Cytidine monophosphate + CL(14:0/14:1(9Z)/16:1(9Z)/20:1(11Z)) + Hydrogen Ion; catalyst: Cardiolipin synthase (CMP-forming) (CRD1); EC 2.7.8.41
10. CL(14:0/14:1(9Z)/16:1(9Z)/20:1(11Z)) => CL(14:0/14:1(9Z)/16:1(9Z)/20:1(11Z)) (the change is not specified)
11. CL(14:0/14:1(9Z)/16:1(9Z)/20:1(11Z)) => 1-MLCL(0:0/14:0/14:1(9Z)/16:1(9Z)); catalyst: lipase Cldp1 (CENPK1137D_3078)
12. 1-MLCL(0:0/14:0/14:1(9Z)/16:1(9Z)) => 2-MLCL(14:0/14:1(9Z)/16:1(9Z)/0:0)
13. 2-MLCL(14:0/14:1(9Z)/16:1(9Z)/0:0) => 2-MLCL(14:0/14:1(9Z)/16:1(9Z)/0:0) (the change is not specified)
14. 2-MLCL(14:0/14:1(9Z)/16:1(9Z)/0:0) => CL(14:0/14:1(9Z)/16:1(9Z)/20:1(11Z)); catalyst: transacylase Taz1p (CENPK1137D_1833)

Proteins
Glycerol-3-phosphate O-acyltransferase 2 (GPT2, P36148); Glycerol-3-phosphate O-acyltransferase 1 (SCT1, P32784); acyl-CoA:lyso-phospholipid acyltransferase (ALE1, Q08548); Probable 1-acyl-sn-glycerol-3-phosphate acyltransferase (SLC1, P33333); Lipase 4 (TGL4, P36165); Lysophosphatidic acid:oleoyl-CoA acyltransferase 1 (LOA1, Q06508); Lipase 5 (TGL5, Q12043); CDP-diacylglycerol--glycerol-3-phosphate 3-phosphatidyltransferase (PGS1, P25578); Phosphatidate cytidylyltransferase, mitochondrial (TAM41, P53230); Phosphatidylglycerophosphatase GEP4, mitochondrial (GEP4, P38812); Protein UPS1, mitochondrial (UPS1, Q05776); Mitochondrial distribution and morphology protein 34 (MDM34, P53083); Phosphatidate cytidylyltransferase (CDS1, P38221); Mitochondrial distribution and morphology protein 35 (MDM35, O60200); Maintenance of mitochondrial morphology protein 1 (MMM1, P41800); Mitochondrial distribution and morphology protein 10 (MDM10, P18409); Mitochondrial distribution and morphology protein 12 (MDM12, Q92328); Cardiolipin synthase (CMP-forming) (CRD1, Q07560); lipase Cldp1 (CENPK1137D_3078, N1P9W4); transacylase Taz1p (CENPK1137D_1833, N1NWI7)

Metabolites
(2E)-Hexadecenoyl-CoA; 1-MLCL(0:0/14:0/14:1(9Z)/16:1(9Z)); 1-palmitoylglycerol 3-phosphate; 2-MLCL(14:0/14:1(9Z)/16:1(9Z)/0:0); CDP-DG(14:0/14:1(9Z)); CDP-DG(16:1(9Z)/20:1(11Z)); CL(14:0/14:1(9Z)/16:1(9Z)/20:1(11Z)); Coenzyme A; Cytidine monophosphate; Cytidine triphosphate; Glycerol 3-phosphate; Glycerone phosphate; Hydrogen Ion; NADP; NADPH; PA(14:0/14:1(9Z)); PG(16:0/16:0); PGP(16:0/16:0); Palmityl-CoA; Phosphate; Pyrophosphate; Water